Phospholipid Biosynthesis CL(14:1(9Z)/15:1(9Z)/15:1(9Z)/28:0) (PW760204)

Organism: Escherichia coli
Category: Metabolic

Description:
Phospholipids are membrane components in E. coli. The major phospholipids of E. coli are phosphatidylethanolamine, phosphatidylglycerol and cardiolipin. All phospholipids contain sn-glycerol-3-phosphate esterified with fatty acids at the sn-1 and sn-2 positions. The reaction starts from a glycerone phosphate (dihydroxyacetone phosphate) produced in glycolysis. The glycerone phosphate is transformed to a sn-glycerol 3-phosphate (glycerol 3 phosphate) by NADPH driven glycerol-3-phosphate dehydrogenase. Sn-glycerol 3-phosphate is transformed to a 1-acyl-sn-glycerol 3-phosphate(1-oleyl-2-lyso-phosphatidate , 1-palmitoylglycerol 3-phosphate , 1-stearoyl-sn-glycerol 3-phosphate). This can be achieve by a sn-glycerol-3-phosphate 1-0-acyltransferase that interacts either with a long-chain acyl-CoA or with an acyl-[acp]. The 1-acyl-sn-glycerol 3-phosphate is transformed into a 1,2-diacyl-sn-glycerol 3-phosphate through a 1-acylglycerol-3-phosphate O-acyltransferase. This compound is then converted into a CPD-diacylglycerol through a CTP (phosphatidate cytididyltransferase. CPD-diacylglycerol can be transformed either to a L-1-phosphatidylserine or a L-1-phosphatidylglycerol-phosphate through a phosphatidylserine synthase or a phosphatidylglycerophosphate synthase respectively. The L-1-phosphatidylserine transforms into L-1-phosphatidylethanolamine through a phosphatidylserine decarboxylase, o the other hand L-1-phosphatidylglycerol-phosphate gets transformed into a L-1-phosphatidyl-glycerol through a phosphatidylglycerophosphatase. These 2 products combines produce a cardiolipin and a ethanolamine. The L-1 phosphatidyl-glycerol can also interact with cardiolipin synthase resulting in a glycerol and a cardiolipin.

References:
PMID 26443744